ZS_bin_23_pep (JianfengLiu1/Biohydrogen_GEMs_iMeta): Inorganic Ion Transport and Metabolism
Organism: an organism or community that the file does not name
8 reactions and 1 gene.
The model file names no subsystems; reactions are grouped by the subsystem or pathway that their identifiers have in BiGG, VMH, KEGG or MetaCyc, so a group may be only a fragment of its pathway.

1. Cadmium (+2) transport in via permease (no H+)
   Cadmium [periplasm] -> Cadmium [cytosol]

2. Dicitrate Fe(III) binding (spontaneous)
   2 Citrate + Iron (Fe3+) -> Fe(III)dicitrate  (extracellular space)
   Genes: none (spontaneous)

3. Hydrogen sulfide oxidation
   Hydrogen sulfide + 2 O2 -> 2 H+ + Sulfate  (cytosol)
   Genes: none (spontaneous)

4. Ammonia reversible transport (periplasm)
   Ammonium [periplasm] <-> Ammonium [cytosol]
   Genes: none (spontaneous)

5. NO transport (diffusion)
   Nitric oxide [periplasm] <-> Nitric oxide [cytosol]
   Genes: none (spontaneous)

6. O2 transport via diffusion (periplasm)
   O2 [periplasm] <-> O2 [cytosol]
   Genes: none (spontaneous)

7. Phosphate reversible transport via symport (periplasm)
   H+ [periplasm] + Phosphate [periplasm] -> H+ [cytosol] + Phosphate [cytosol]
   Genes: ZS_bin_23_GM001306

8. Staphyloferrin A synthase
   2 ATP + 2 Citrate + 3 H+ + Ornithine -> 2 AMP + 2 Diphosphate + Staphyloferrin A  (cytosol)